1415775.6 (emmamglass/Bacterial_Pathogens_GENRE_Database): Butanoate metabolism
Organism: Clostridium baratii str. Sullivan
6 reactions and 7 genes.
The model file names no subsystems; reactions are grouped by the subsystem or pathway that their identifiers have in BiGG, VMH, KEGG or MetaCyc, so a group may be only a fragment of its pathway.
Identifiers like dsa:Desal_0467 are KEGG genes, often of other species, which seem to stand in for this genome's matching genes.

- Butanal + NAD + CoA ⇌ Butyryl-CoA + NADH + H+ in the cytosol. butanal dehydrogenase (EC 1.2.1.10, 1.2.1.57, 1.2.1.87), encoded by dsa:Desal_0467 or cbv:U729_808.
- Phosphate + Butyryl-CoA ⇌ Butanoylphosphate + CoA in the cytosol. Butanoyl-Coa:Phosphate Butanoyltransferase (EC 2.3.1.19), encoded by ddf:DEFDS_1240 or cbv:U729_1408.
- Butyrate + ATP ⇌ Butanoylphosphate + ADP in the cytosol. Atp:Butanoate 1-Phosphotransferase (EC 2.7.2.7), encoded by cbv:U729_1409.
- NADH + H+ + Butanal ⇌ n-Butanol + NAD in the cytosol. rxn02527 (EC 1.1.1.-), encoded by cbv:U729_104.
- NADPH + H+ + Butanal ⇌ NADP + n-Butanol in the cytosol. ENZRXN-201-RXN (EC 1.1.1.-), encoded by cbv:U729_104.
- 4-Hydroxybutanoate + Acetyl-CoA ⇌ 4-Hydroxybutyryl-CoA + Acetate in the cytosol. RXN-8889 (EC 2.8.3.-), encoded by cbv:U729_2515.

Genes: dsa:Desal_0467, cbv:U729_808, cbv:U729_1409, ddf:DEFDS_1240, cbv:U729_1408, cbv:U729_104, cbv:U729_2515